Transport, extracellular in Enterococcus sp. 7L76 (part 2 of 2)
Subsystem of AGORA 1.03 Enterococcus sp. 7L76, a genome-scale metabolic model of Enterococcus sp. 7L76. It holds 149 reactions and 176 genes.

reaction | equation | compartment | EC | gene rule | PMID
GLYLEUPEPT1tc: Transport of Glycylleucine by the Apical Pept1 Amino Acid Transporters | Glycylleucine [extracellular space] + proton [extracellular space] -> Glycylleucine [cytosol] + proton [cytosol] | several | - | 657310.3.peg.1028 or (657310.3.peg.1383 and 657310.3.peg.1384 and 657310.3.peg.1385 and 657310.3.peg.1388) or 657310.3.peg.1497 or 657310.3.peg.2025 or 657310.3.peg.2060 or 657310.3.peg.2070 or (657310.3.peg.2085 and 657310.3.peg.2086 and 657310.3.peg.2088 and 657310.3.peg.2089) or 657310.3.peg.228 or (657310.3.peg.2676 and 657310.3.peg.2677) | -
GLYMETabc: Glycyl-L-methionine transport via ABC system | ATP [cytosol] + Glycyl-L-methionine [extracellular space] + Water [cytosol] -> ADP [cytosol] + Glycyl-L-methionine [cytosol] + proton [cytosol] + hydrogenphosphate [cytosol] | several | - | 657310.3.peg.1028 or (657310.3.peg.1383 and 657310.3.peg.1384 and 657310.3.peg.1385 and 657310.3.peg.1388) or 657310.3.peg.1497 or 657310.3.peg.2025 or 657310.3.peg.2060 or 657310.3.peg.2070 or (657310.3.peg.2085 and 657310.3.peg.2086 and 657310.3.peg.2088 and 657310.3.peg.2089) or 657310.3.peg.228 or (657310.3.peg.2676 and 657310.3.peg.2677) | -
GLYPHEabc: Glycyl-L-phenylalanine transport via ABC system | ATP [cytosol] + Glycylphenylalanine [extracellular space] + Water [cytosol] -> ADP [cytosol] + Glycylphenylalanine [cytosol] + proton [cytosol] + hydrogenphosphate [cytosol] | several | - | 657310.3.peg.1028 or (657310.3.peg.1383 and 657310.3.peg.1384 and 657310.3.peg.1385 and 657310.3.peg.1388) or 657310.3.peg.1497 or 657310.3.peg.2025 or 657310.3.peg.2060 or 657310.3.peg.2070 or (657310.3.peg.2085 and 657310.3.peg.2086 and 657310.3.peg.2088 and 657310.3.peg.2089) or 657310.3.peg.228 or (657310.3.peg.2676 and 657310.3.peg.2677) | -
GLYPROabc: Glycyl-L-proline transport via ABC system | ATP [cytosol] + Glycylproline [extracellular space] + Water [cytosol] -> ADP [cytosol] + Glycylproline [cytosol] + proton [cytosol] + hydrogenphosphate [cytosol] | several | - | 657310.3.peg.1028 or (657310.3.peg.1383 and 657310.3.peg.1384 and 657310.3.peg.1385 and 657310.3.peg.1388) or 657310.3.peg.1497 or 657310.3.peg.2025 or 657310.3.peg.2060 or 657310.3.peg.2070 or (657310.3.peg.2085 and 657310.3.peg.2086 and 657310.3.peg.2088 and 657310.3.peg.2089) or 657310.3.peg.228 or (657310.3.peg.2676 and 657310.3.peg.2677) | -
GLYTYRabc: Glycyl-L-tyrosine transport via ABC system | ATP [cytosol] + Glycyl-L-tyrosine [extracellular space] + Water [cytosol] -> ADP [cytosol] + Glycyl-L-tyrosine [cytosol] + proton [cytosol] + hydrogenphosphate [cytosol] | several | - | 657310.3.peg.1028 or (657310.3.peg.1383 and 657310.3.peg.1384 and 657310.3.peg.1385 and 657310.3.peg.1388) or 657310.3.peg.1497 or 657310.3.peg.2025 or 657310.3.peg.2060 or 657310.3.peg.2070 or (657310.3.peg.2085 and 657310.3.peg.2086 and 657310.3.peg.2088 and 657310.3.peg.2089) or 657310.3.peg.228 or (657310.3.peg.2676 and 657310.3.peg.2677) | -
GLYt2r: Glycine Reversible Transport via Proton Symport | Glycine [extracellular space] + proton [extracellular space] <-> Glycine [cytosol] + proton [cytosol] | several | - | 657310.3.peg.2335 | -
H2Ot: H2O Transport via Diffusion | Water [extracellular space] <-> Water [cytosol] | several | - | - | -
H2td: hydrogen transport | Hydrogen [cytosol] <-> Hydrogen [extracellular space] | several | - | - | -
HDCAtr: Fatty Acid Transport via Diffusion | Hexadecanoate (n-C16:0) [extracellular space] <-> Hexadecanoate (n-C16:0) [cytosol] | several | - | - | -
HG2abc: Mercury (Hg+2) ABC transporter | ATP [cytosol] + Water [cytosol] + Hg2+ [cytosol] -> ADP [cytosol] + proton [cytosol] + Hg2+ [extracellular space] + hydrogenphosphate [cytosol] | several | - | 657310.3.peg.1434 or 657310.3.peg.1560 or 657310.3.peg.2008 or 657310.3.peg.2721 or 657310.3.peg.910 | -
HISt2r: L-histidine reversible transport via proton symport | proton [extracellular space] + L-histidine [extracellular space] <-> proton [cytosol] + L-histidine [cytosol] | several | - | - | -
HYXNt: Hypoxanthine Transport | Hypoxanthine [extracellular space] <-> Hypoxanthine [cytosol] | several | - | 657310.3.peg.1940 or 657310.3.peg.2299 | -
ILEt2r: L-isoleucine reversible transport via proton symport | proton [extracellular space] + L-isoleucine [extracellular space] <-> proton [cytosol] + L-isoleucine [cytosol] | several | - | 657310.3.peg.813 | -
LCTSabc: lactose transport via ABC system (import) | ATP [cytosol] + Water [cytosol] + Lactose [extracellular space] -> ADP [cytosol] + proton [cytosol] + Lactose [cytosol] + hydrogenphosphate [cytosol] | several | - | - | -
LEUt2r: L-leucine reversible transport via proton symport | proton [extracellular space] + L-leucine [extracellular space] <-> proton [cytosol] + L-leucine [cytosol] | several | - | 657310.3.peg.813 | -
LYSt2r: L-lysine reversible transport via proton symport | proton [extracellular space] + L-lysinium(1+) [extracellular space] <-> proton [cytosol] + L-lysinium(1+) [cytosol] | several | - | - | -
MALTHXabc: maltohexaose transport via ABC system | ATP [cytosol] + Water [cytosol] + Maltohexaose [extracellular space] -> ADP [cytosol] + proton [cytosol] + Maltohexaose [cytosol] + hydrogenphosphate [cytosol] | several | - | (657310.3.peg.2625 and 657310.3.peg.2626 and 657310.3.peg.2627) or (657310.3.peg.543 and 657310.3.peg.544) | -
MALTTRabc: Maltotriose transport via ABC system | ATP [cytosol] + Water [cytosol] + maltotriose [extracellular space] -> ADP [cytosol] + proton [cytosol] + maltotriose [cytosol] + hydrogenphosphate [cytosol] | several | 3.6.3 | (657310.3.peg.2625 and 657310.3.peg.2626 and 657310.3.peg.2627) or (657310.3.peg.2625 and 657310.3.peg.2627 and 657310.3.peg.543 and 657310.3.peg.544) | -
MALTabc: maltose transport via ABC system | ATP [cytosol] + Water [cytosol] + Maltose [extracellular space] -> ADP [cytosol] + proton [cytosol] + Maltose [cytosol] + hydrogenphosphate [cytosol] | several | 3.6.3.19 | 657310.3.peg.1359 or (657310.3.peg.2625 and 657310.3.peg.2626 and 657310.3.peg.2627) or (657310.3.peg.2625 and 657310.3.peg.2627 and 657310.3.peg.543 and 657310.3.peg.544) or (657310.3.peg.530 and 657310.3.peg.531 and 657310.3.peg.532) | -
MALTpts: maltose transport via PEP:Pyr PTS | Maltose [extracellular space] + Phosphoenolpyruvate [cytosol] -> Maltose 6-phosphate [cytosol] + pyruvate [cytosol] | several | - | (657310.3.peg.1339 and 657310.3.peg.1648) or (657310.3.peg.1648 and 657310.3.peg.2606 and 657310.3.peg.2607) or (657310.3.peg.1648 and 657310.3.peg.2606 and 657310.3.peg.2607) | -
MANabc: mannose transport via ABC transporter | ATP [cytosol] + Water [cytosol] + D-Mannose [extracellular space] -> ADP [cytosol] + proton [cytosol] + D-Mannose [cytosol] + hydrogenphosphate [cytosol] | several | - | - | -
MANpts: D-mannose transport via PEP:Pyr PTS | D-Mannose [extracellular space] + Phosphoenolpyruvate [cytosol] -> D-Mannose 6-phosphate [cytosol] + pyruvate [cytosol] | several | - | (657310.3.peg.1488 and 657310.3.peg.1490 and 657310.3.peg.1648) or (657310.3.peg.1648 and 657310.3.peg.1771 and 657310.3.peg.1772) or (657310.3.peg.1648 and 657310.3.peg.1959 and 657310.3.peg.1960 and 657310.3.peg.1961) or (657310.3.peg.1648 and 657310.3.peg.2198 and 657310.3.peg.2199) or (657310.3.peg.1648 and 657310.3.peg.2598 and 657310.3.peg.2599 and 657310.3.peg.2600 and 657310.3.peg.2601) or (657310.3.peg.1648 and 657310.3.peg.306 and 657310.3.peg.307 and 657310.3.peg.308 and 657310.3.peg.309) or 657310.3.peg.2026 | -
METALAabc: L-methionyl-L-alanine transport via ABC system | ATP [cytosol] + Water [cytosol] + L-methionyl-L-alanine [extracellular space] -> ADP [cytosol] + proton [cytosol] + L-methionyl-L-alanine [cytosol] + hydrogenphosphate [cytosol] | several | - | 657310.3.peg.1028 or (657310.3.peg.1383 and 657310.3.peg.1384 and 657310.3.peg.1385 and 657310.3.peg.1388) or 657310.3.peg.1497 or 657310.3.peg.2025 or 657310.3.peg.2060 or 657310.3.peg.2070 or (657310.3.peg.2085 and 657310.3.peg.2086 and 657310.3.peg.2088 and 657310.3.peg.2089) or 657310.3.peg.228 or (657310.3.peg.2676 and 657310.3.peg.2677) | -
METDabc: D-methionine transport via ABC system | ATP [cytosol] + Water [cytosol] + D-Methionine [extracellular space] -> ADP [cytosol] + proton [cytosol] + D-Methionine [cytosol] + hydrogenphosphate [cytosol] | several | - | (657310.3.peg.2184 and 657310.3.peg.2185) or (657310.3.peg.452 and 657310.3.peg.453) or (657310.3.peg.751 and 657310.3.peg.752) | -
METSOX1abc: L-methionine S-oxide transport via ABC system | ATP [cytosol] + Water [cytosol] + L-Methionine Sulfoxide [extracellular space] -> ADP [cytosol] + proton [cytosol] + L-Methionine Sulfoxide [cytosol] + hydrogenphosphate [cytosol] | several | - | (657310.3.peg.2184 and 657310.3.peg.2185) or (657310.3.peg.452 and 657310.3.peg.453) or (657310.3.peg.751 and 657310.3.peg.752) | -
METSOXR1r: L-methionine-S-oxide reductase, reversible | L-Methionine Sulfoxide + Reduced thioredoxin <-> Water + L-methionine + Oxidized thioredoxin | cytosol | - | 657310.3.peg.106 | -
METSOX2abc: L-methionine R-oxide transport via ABC system | ATP [cytosol] + Water [cytosol] + L-methionine-R-sulfoxide [extracellular space] -> ADP [cytosol] + proton [cytosol] + L-methionine-R-sulfoxide [cytosol] + hydrogenphosphate [cytosol] | several | - | (657310.3.peg.2184 and 657310.3.peg.2185) or (657310.3.peg.452 and 657310.3.peg.453) or (657310.3.peg.751 and 657310.3.peg.752) | -
METabc: L-methionine transport via ABC system | ATP [cytosol] + Water [cytosol] + L-methionine [extracellular space] -> ADP [cytosol] + proton [cytosol] + L-methionine [cytosol] + hydrogenphosphate [cytosol] | several | - | (657310.3.peg.2184 and 657310.3.peg.2185) or (657310.3.peg.452 and 657310.3.peg.453) or (657310.3.peg.751 and 657310.3.peg.752) | -
MNLpts: mannitol transport via PEP:Pyr PTS | D-Mannitol [extracellular space] + Phosphoenolpyruvate [cytosol] -> D-Mannitol 1-phosphate [cytosol] + pyruvate [cytosol] | several | - | (657310.3.peg.1648 and 657310.3.peg.1817 and 657310.3.peg.1818 and 657310.3.peg.1820 and 657310.3.peg.1822) or (657310.3.peg.1648 and 657310.3.peg.1818 and 657310.3.peg.1820 and 657310.3.peg.1822) | -
MNabc: manganese transport via ABC system | ATP [cytosol] + Water [cytosol] + Mn2+ [extracellular space] -> ADP [cytosol] + proton [cytosol] + Mn2+ [cytosol] + hydrogenphosphate [cytosol] | several | 3.6.3.35 | 657310.3.peg.447 and 657310.3.peg.448 and 657310.3.peg.449 | -
MNt2: manganese transport in via proton symport | proton [extracellular space] + Mn2+ [extracellular space] -> proton [cytosol] + Mn2+ [cytosol] | several | - | 657310.3.peg.2063 or 657310.3.peg.266 | -
NACt2r: Nicotinic acid transport by proton symport reversible | proton [cytosol] + Nicotinate [cytosol] <-> proton [extracellular space] + Nicotinate [extracellular space] | several | - | - | -
NAt3_1: Sodium Proton Antiporter (H:Na Is 1:1) | proton [extracellular space] + Sodium [cytosol] <-> proton [cytosol] + Sodium [extracellular space] | several | - | 657310.3.peg.1870 or 657310.3.peg.2836 or 657310.3.peg.2836 | -
NH4tb: Transport of Ammonium ion | Ammonium [extracellular space] <-> Ammonium [cytosol] | several | - | - | -
NMNP: NMN permease | NMN [extracellular space] -> NMN [cytosol] | several | - | 657310.3.peg.1581 | -
NO2t2r: nitrite transport in via proton symport, reversible | proton [extracellular space] + Nitrite [extracellular space] <-> proton [cytosol] + Nitrite [cytosol] | several | - | 657310.3.peg.2 or 657310.3.peg.2052 | -
O2t: O2 Transport (Diffusion) | O2 [extracellular space] <-> O2 [cytosol] | several | - | - | -
OCDCAtr: Fatty Acid Transport via Diffusion | octadecanoate (n-C18:0) [extracellular space] <-> octadecanoate (n-C18:0) [cytosol] | several | - | - | -
PBt: Lead (Pb+2) ABC transporter | ATP [cytosol] + Water [cytosol] + Lead [cytosol] -> ADP [cytosol] + proton [cytosol] + Lead [extracellular space] + hydrogenphosphate [cytosol] | several | - | 657310.3.peg.1434 or 657310.3.peg.1560 or 657310.3.peg.2008 or 657310.3.peg.2721 or 657310.3.peg.910 | -
PHEt2r: L-phenylalanine reversible transport via proton symport | proton [extracellular space] + L-phenylalanine [extracellular space] <-> proton [cytosol] + L-phenylalanine [cytosol] | several | - | - | -
PIabc: phosphate transport via ABC system | ATP [cytosol] + Water [cytosol] + hydrogenphosphate [extracellular space] -> ADP [cytosol] + proton [cytosol] + 2 hydrogenphosphate [cytosol] | several | 3.6.3.27 | 657310.3.peg.127 or (657310.3.peg.179 and 657310.3.peg.180 and 657310.3.peg.181 and 657310.3.peg.182 and 657310.3.peg.183) | -
PIt6b: Transport of Orthophosphate | proton [extracellular space] + hydrogenphosphate [extracellular space] <-> proton [cytosol] + hydrogenphosphate [cytosol] | several | - | 657310.3.peg.697 | -
PNTOt4: Pantothenate sodium symporter | Sodium [extracellular space] + (R)-Pantothenate [extracellular space] -> Sodium [cytosol] + (R)-Pantothenate [cytosol] | several | - | - | -
PPIt2e: Diphosphate export via proton symport | proton [cytosol] + Diphosphate [cytosol] -> proton [extracellular space] + Diphosphate [extracellular space] | several | - | 657310.3.peg.697 | -
PROabc: L-proline transport via ABC system | ATP [cytosol] + Water [cytosol] + L-proline [extracellular space] -> ADP [cytosol] + proton [cytosol] + hydrogenphosphate [cytosol] + L-proline [cytosol] | several | - | 657310.3.peg.1682 and 657310.3.peg.1683 | -
PTRCabc: Putrescine-ABC transport | ATP [cytosol] + Water [cytosol] + Putrescine [extracellular space] -> ADP [cytosol] + proton [cytosol] + hydrogenphosphate [cytosol] + Putrescine [cytosol] | several | 3.6.3.31 | (657310.3.peg.2476 and 657310.3.peg.2477 and 657310.3.peg.2478 and 657310.3.peg.2479) or (657310.3.peg.962 and 657310.3.peg.963 and 657310.3.peg.964 and 657310.3.peg.965) | -
PYDXtr: Transport of Pyridoxal | Pyridoxal [extracellular space] <-> Pyridoxal [cytosol] | several | - | - | -
RIBFLVt2r: riboflavin transport in via proton symport reversible | proton [extracellular space] + Riboflavin [extracellular space] <-> proton [cytosol] + Riboflavin [cytosol] | several | - | 657310.3.peg.2803 | -
SALCpts: salicin transport via PEP:Pyr PTS | Phosphoenolpyruvate [cytosol] + Salicin [extracellular space] -> pyruvate [cytosol] + Salicin 6-phosphate [cytosol] | several | - | (657310.3.peg.1648 and 657310.3.peg.1897) or (657310.3.peg.1648 and 657310.3.peg.1897) or (657310.3.peg.1648 and 657310.3.peg.1897) or (657310.3.peg.1648 and 657310.3.peg.2865) or (657310.3.peg.1648 and 657310.3.peg.2865) or (657310.3.peg.1648 and 657310.3.peg.2865) or (657310.3.peg.1648 and 657310.3.peg.888) or (657310.3.peg.1648 and 657310.3.peg.888) or (657310.3.peg.1648 and 657310.3.peg.888) | -
SBTpts: D sorbitol transport via PEPPyr PTS | Phosphoenolpyruvate [cytosol] + D-glucitol [extracellular space] -> pyruvate [cytosol] + D-Sorbitol 6-phosphate [cytosol] | several | - | (657310.3.peg.1648 and 657310.3.peg.2326 and 657310.3.peg.2327 and 657310.3.peg.2328) or (657310.3.peg.1648 and 657310.3.peg.2327 and 657310.3.peg.2328 and 657310.3.peg.892) | -
SERt2r: L-serine reversible transport via proton symport | proton [extracellular space] + L-serine [extracellular space] <-> proton [cytosol] + L-serine [cytosol] | several | - | 657310.3.peg.2335 | -
SO4t2: sulfate transport in via proton symport | proton [extracellular space] + sulfate [extracellular space] <-> proton [cytosol] + sulfate [cytosol] | several | - | 657310.3.peg.1374 or 657310.3.peg.1989 | -
SPMDabc: spermidine transport via ABC system | ATP [cytosol] + Water [cytosol] + Spermidine [extracellular space] -> ADP [cytosol] + proton [cytosol] + hydrogenphosphate [cytosol] + Spermidine [cytosol] | several | 3.6.3.31 | (657310.3.peg.2476 and 657310.3.peg.2477 and 657310.3.peg.2478 and 657310.3.peg.2479) or (657310.3.peg.962 and 657310.3.peg.963 and 657310.3.peg.964 and 657310.3.peg.965) | -
SUCCt2r: succinate transport via proton symport | proton [extracellular space] + Succinate [extracellular space] <-> proton [cytosol] + Succinate [cytosol] | several | - | - | -
SUCpts: sucrose transport via PEP:Pyr PTS | Phosphoenolpyruvate [cytosol] + Sucrose [extracellular space] -> pyruvate [cytosol] + Sucrose 6-phosphate [cytosol] | several | - | (657310.3.peg.1648 and 657310.3.peg.2859 and 657310.3.peg.2860) or (657310.3.peg.1648 and 657310.3.peg.2859 and 657310.3.peg.2860) or (657310.3.peg.1648 and 657310.3.peg.690) | -
THMabc: thiamine transport via ABC system | ATP [cytosol] + Water [cytosol] + Thiamin [extracellular space] -> ADP [cytosol] + proton [cytosol] + hydrogenphosphate [cytosol] + Thiamin [cytosol] | several | - | 657310.3.peg.1077 and 657310.3.peg.1078 | -
THMt3: Thiamine Transport in via Proton Antiport | proton [cytosol] + Thiamin [extracellular space] <-> proton [extracellular space] + Thiamin [cytosol] | several | - | 657310.3.peg.2249 | -
THRt2r: L-threonine reversible transport via proton symport | proton [extracellular space] + L-threonine [extracellular space] <-> proton [cytosol] + L-threonine [cytosol] | several | - | - | -
TREpts: trehalose transport via PEP:Pyr PTS | Phosphoenolpyruvate [cytosol] + Trehalose [extracellular space] -> pyruvate [cytosol] + alpha,alpha-Trehalose 6-phosphate [cytosol] | several | 2.7.1.69 | 657310.3.peg.1648 and 657310.3.peg.520 | -
TRPt2r: L-tryptophan reversible transport via proton symport | proton [extracellular space] + L-tryptophan [extracellular space] <-> proton [cytosol] + L-tryptophan [cytosol] | several | - | - | -
TTDCAtr: Tetradecanoate (Transport) | tetradecanoate (n-C14:0) [extracellular space] <-> tetradecanoate (n-C14:0) [cytosol] | several | - | - | -
TYRt2r: L-tyrosine reversible transport via proton symport | proton [extracellular space] + L-tyrosine [extracellular space] <-> proton [cytosol] + L-tyrosine [cytosol] | several | - | - | -
URAt2: uracil transport in via proton symport | proton [extracellular space] + uracil [extracellular space] -> proton [cytosol] + uracil [cytosol] | several | - | 657310.3.peg.143 or 657310.3.peg.2249 | -
UREAt: Urea Transport via Facilitate Diffusion | Urea [extracellular space] <-> Urea [cytosol] | several | - | - | -
VALt2r: L-valine reversible transport via proton symport | proton [extracellular space] + L-valine [extracellular space] <-> proton [cytosol] + L-valine [cytosol] | several | - | 657310.3.peg.813 | -
XANt2: xanthine transport in via proton symport | proton [extracellular space] + Xanthine [extracellular space] -> proton [cytosol] + Xanthine [cytosol] | several | - | 657310.3.peg.559 or 657310.3.peg.685 or 657310.3.peg.866 | -
ZNabc: zinc transport via ABC system | ATP [cytosol] + Water [cytosol] + Zinc [extracellular space] -> ADP [cytosol] + proton [cytosol] + hydrogenphosphate [cytosol] + Zinc [cytosol] | several | 3.6.3.5 | 657310.3.peg.2670 and 657310.3.peg.2671 and 657310.3.peg.2672 | -
r1144: Major Facilitator (Mfs) Tcdb:2.A.18.6.3 | L-glutamate(1-) [extracellular space] + Sodium [extracellular space] -> L-glutamate(1-) [cytosol] + Sodium [cytosol] | several | - | 657310.3.peg.1837 | -
r2137: Major Facilitator(MFS) TCDB:2.A.1.14.6 | Chloride [extracellular space] <-> Chloride [cytosol] | several | - | 657310.3.peg.720 and 657310.3.peg.721 | -
Cuabc: Copper transport via ABC system | ATP [cytosol] + Cu2+ [extracellular space] + Water [cytosol] -> ADP [cytosol] + Cu2+ [cytosol] + proton [cytosol] + hydrogenphosphate [cytosol] | several | 3.6.3.4 | 657310.3.peg.1434 or 657310.3.peg.1560 or 657310.3.peg.1868 or 657310.3.peg.2008 or 657310.3.peg.2721 or 657310.3.peg.910 | -
Cut1: Copper export via ATPase | ATP [cytosol] + Cu2+ [cytosol] + Water [cytosol] -> ADP [cytosol] + Cu2+ [extracellular space] + proton [cytosol] + hydrogenphosphate [cytosol] | several | 3.6.3, 3.6.3.4 | 657310.3.peg.1434 or 657310.3.peg.1560 or 657310.3.peg.1868 or 657310.3.peg.2008 or 657310.3.peg.2721 or 657310.3.peg.910 | -
Kt1r: potassium transport via uniport reversible (facilitated diffusion) | potassium [extracellular space] <-> potassium [cytosol] | several | - | 657310.3.peg.2368 and 657310.3.peg.2369 | -
Kt3: potassium proton antiporter irreversible | proton [extracellular space] + potassium [cytosol] -> proton [cytosol] + potassium [extracellular space] | several | - | 657310.3.peg.1871 or 657310.3.peg.1914 | -
MG2abc: magnesium transport via ABC system | ATP [cytosol] + Water [cytosol] + magnesium [extracellular space] -> ADP [cytosol] + proton [cytosol] + magnesium [cytosol] + hydrogenphosphate [cytosol] | several | 3.6.3.2 | - | -
MGt5: magnesium transport in/out via permease (no H+) | magnesium [cytosol] <-> magnesium [extracellular space] | several | - | 657310.3.peg.1310 | -
RIBABCte: D-ribose transport out via ABC system | ATP [cytosol] + Water [cytosol] + D-ribose [cytosol] -> ADP [cytosol] + proton [cytosol] + hydrogenphosphate [cytosol] + D-ribose [extracellular space] | several | - | 657310.3.peg.1945 | -
RIBabc: D-ribose transport via ABC system | ATP [cytosol] + Water [cytosol] + D-ribose [extracellular space] -> ADP [cytosol] + proton [cytosol] + hydrogenphosphate [cytosol] + D-ribose [cytosol] | several | 3.6.3.17 | 657310.3.peg.1944 and 657310.3.peg.1945 | -